A KEGG organism pathway
Organism: Bradyrhizobium sp. Ash2021 (Prokaryotes > Bacteria > Alphaproteobacteria > Bradyrhizobium)
Derived from the reference map by orthology, which does not show that the pathway is active here.
Only part of this genome's gene assignments is listed here. (part 1 of 2)

Reaction sequence 1:
1) Cob(II)yrinate a,c diamide => Adenosyl cobyrinate a,c diamide. 2 ATP + 2 Cob(II)yrinate a,c diamide + [Reduced NADPH---hemoprotein reductase] <=> 2 Triphosphate + 2 Adenosyl cobyrinate a,c diamide + [Oxidized NADPH---hemoprotein reductase] (R12184, EC 2.5.1.17). Catalysed by cob(I)alamin adenosyltransferase: NL528_07005; cob(I)alamin adenosyltransferase: cobO (NL528_17890).
2) Adenosyl cobyrinate a,c diamide => Adenosyl cobyrinate hexaamide. Adenosyl cobyrinate a,c diamide + 4 L-Glutamine + 4 ATP + 4 H2O <=> Adenosyl cobyrinate hexaamide + 4 L-Glutamate + 4 Orthophosphate + 4 ADP (R05225, EC 6.3.5.10). Catalysed by adenosylcobyric acid synthase: NL528_17885.
3) Adenosyl cobyrinate hexaamide => Adenosyl cobinamide. ATP + Adenosyl cobyrinate hexaamide + (R)-1-Aminopropan-2-ol <=> ADP + Orthophosphate + Adenosyl cobinamide (R07302, EC 6.3.1.10). Catalysed by cobalamin biosynthesis protein CobC: cobD (NL528_17875); adenosylcobinamide-phosphate synthase: cbiB (NL528_17880).
4) Adenosyl cobinamide => Adenosyl cobinamide phosphate. Adenosyl cobinamide + ATP <=> Adenosyl cobinamide phosphate + ADP (R05221, EC 2.7.1.156). Catalysed by adenosylcobinamide kinase / adenosylcobinamide-phosphate guanylyltransferase: cobU (NL528_17895). Alternatively: Adenosyl cobinamide + GTP <=> Adenosyl cobinamide phosphate + GDP (R06558, EC 2.7.1.156). Catalysed by adenosylcobinamide kinase / adenosylcobinamide-phosphate guanylyltransferase: cobU.
- Alternative to steps 3-4: Adenosyl cobyrinate hexaamide => Adenosyl cobinamide phosphate. Adenosyl cobyrinate hexaamide + D-1-Aminopropan-2-ol O-phosphate + ATP <=> Adenosyl cobinamide phosphate + ADP + Orthophosphate (R06529, EC 6.3.1.10). Catalysed by cobalamin biosynthesis protein CobC: cobD; adenosylcobinamide-phosphate synthase: cbiB.
5) Adenosyl cobinamide phosphate => Adenosine-GDP-cobinamide. Adenosyl cobinamide phosphate + GTP <=> Adenosine-GDP-cobinamide + Diphosphate (R05222, EC 2.7.7.62). Catalysed by adenosylcobinamide kinase / adenosylcobinamide-phosphate guanylyltransferase: cobU.
6) New starting compound: Dimethylbenzimidazole => N1-(5-Phospho-alpha-D-ribosyl)-5,6-dimethylbenzimidazole. Nicotinate D-ribonucleotide + Dimethylbenzimidazole <=> Nicotinate + N1-(5-Phospho-alpha-D-ribosyl)-5,6-dimethylbenzimidazole + H+ (R04148, EC 2.4.2.21). Catalysed by nicotinate-nucleotide--dimethylbenzimidazole phosphoribosyltransferase: cobT (NL528_40175).
7) N1-(5-Phospho-alpha-D-ribosyl)-5,6-dimethylbenzimidazole => alpha-Ribazole. N1-(5-Phospho-alpha-D-ribosyl)-5,6-dimethylbenzimidazole + H2O <=> alpha-Ribazole + Orthophosphate (R04594, EC 3.1.3.73). Catalysed by alpha-ribazole phosphatase: NL528_27925, NL528_40165.
8) Adenosine-GDP-cobinamide + alpha-Ribazole => Cobamide coenzyme. Cobamide coenzyme + GMP <=> Adenosine-GDP-cobinamide + alpha-Ribazole (R05223, EC 2.7.8.26). Catalysed by adenosylcobinamide-GDP ribazoletransferase: cobS (NL528_40170).

Reaction sequence 2 (genes listed for only part of it):
1) GTP => Formamidopyrimidine nucleoside triphosphate. GTP + H2O <=> Formamidopyrimidine nucleoside triphosphate (R00428, EC 3.5.4.16). Catalysed by GTP cyclohydrolase IA: folE (NL528_28445).
2) Formamidopyrimidine nucleoside triphosphate => 2,5-Diaminopyrimidine nucleoside triphosphate. Formamidopyrimidine nucleoside triphosphate + H2O <=> 2,5-Diaminopyrimidine nucleoside triphosphate + Formate (R05046, EC 3.5.4.16). Catalysed by GTP cyclohydrolase IA: folE.
3) 2,5-Diaminopyrimidine nucleoside triphosphate <=> 2,5-Diamino-6-(5'-triphosphoryl-3',4'-trihydroxy-2'-oxopentyl)-amino-4-oxopyrimidine (R05048, EC 3.5.4.16). Catalysed by GTP cyclohydrolase IA: folE.
4) 2,5-Diamino-6-(5'-triphosphoryl-3',4'-trihydroxy-2'-oxopentyl)-amino-4-oxopyrimidine => 7,8-Dihydroneopterin 3'-triphosphate. 7,8-Dihydroneopterin 3'-triphosphate + H2O <=> 2,5-Diamino-6-(5'-triphosphoryl-3',4'-trihydroxy-2'-oxopentyl)-amino-4-oxopyrimidine (R04639, EC 3.5.4.16). Catalysed by GTP cyclohydrolase IA: folE.
5) 7,8-Dihydroneopterin 3'-triphosphate => Dihydroneopterin phosphate. Reaction R04638.
6) Dihydroneopterin phosphate => 7,8-Dihydroneopterin. Reaction R04621.
- Alternative to steps 5-6: 7,8-Dihydroneopterin 3'-triphosphate => 7,8-Dihydroneopterin. 7,8-Dihydroneopterin 3'-triphosphate + 3 H2O <=> 7,8-Dihydroneopterin + 3 Orthophosphate (R04620, EC 3.1.3.1). Catalysed by alkaline phosphatase D: NL528_01715, NL528_13575.
7) 7,8-Dihydroneopterin => 6-(Hydroxymethyl)-7,8-dihydropterin. 7,8-Dihydroneopterin <=> Glycolaldehyde + 6-(Hydroxymethyl)-7,8-dihydropterin (R03504, EC 4.1.2.25). Catalysed by 7,8-dihydroneopterin aldolase/epimerase/oxygenase: folB (NL528_16775).
8) 6-(Hydroxymethyl)-7,8-dihydropterin => 6-Hydroxymethyl-7,8-dihydropterin diphosphate. ATP + 6-(Hydroxymethyl)-7,8-dihydropterin <=> AMP + 6-Hydroxymethyl-7,8-dihydropterin diphosphate (R03503, EC 2.7.6.3). Catalysed by 2-amino-4-hydroxy-6-hydroxymethyldihydropteridine diphosphokinase: folK (NL528_16770).
9) From the product of step 7: 6-(Hydroxymethyl)-7,8-dihydropterin => Dihydropteroate. 6-(Hydroxymethyl)-7,8-dihydropterin + 4-Aminobenzoate <=> Dihydropteroate + H2O (R03066, EC 2.5.1.15). Catalysed by dihydropteroate synthase: folP (NL528_16780).
10) From the product of step 8: 6-Hydroxymethyl-7,8-dihydropterin diphosphate => Dihydropteroate. 6-Hydroxymethyl-7,8-dihydropterin diphosphate + 4-Aminobenzoate <=> Diphosphate + Dihydropteroate (R03067, EC 2.5.1.15). Catalysed by dihydropteroate synthase: folP.
11) Dihydropteroate => Dihydrofolate. ATP + Dihydropteroate + L-Glutamate <=> ADP + Orthophosphate + Dihydrofolate (R02237, EC 6.3.2.12, 6.3.2.17). Catalysed by dihydrofolate synthase / folylpolyglutamate synthase: NL528_00400, NL528_28955.
12) Dihydrofolate <=> Tetrahydrofolate. Tetrahydrofolate + NAD+ <=> Dihydrofolate + NADH + H+ (R00936, EC 1.5.1.3). Catalysed by dihydrofolate reductase: NL528_34530. Alternatively: Tetrahydrofolate + NADP+ <=> Dihydrofolate + NADPH + H+ (R00939, EC 1.5.1.3). Catalysed by dihydrofolate reductase: NL528_34530.

Reaction sequence 3:
1) L-Aspartate => Iminoaspartate. L-Aspartate + Oxygen <=> Iminoaspartate + Hydrogen peroxide (R00481, EC 1.4.3.16). Catalysed by L-aspartate oxidase: NL528_13780. Alternatively: L-Aspartate + NAD+ <=> Iminoaspartate + NADH + H+ (R07410, EC 1.4.1.21). Catalysed by aspartate dehydrogenase: NL528_33810. Alternatively: L-Aspartate + NADP+ <=> Iminoaspartate + NADPH + H+ (R07407, EC 1.4.1.21). Catalysed by aspartate dehydrogenase: NL528_33810.
2) Iminoaspartate => Quinolinate. Quinolinate + 2 H2O + Orthophosphate <=> Iminoaspartate + Glycerone phosphate (R04292, EC 2.5.1.72). Catalysed by quinolinate synthase: nadA (NL528_13775).
3) Quinolinate => Nicotinate D-ribonucleotide. Nicotinate D-ribonucleotide + Diphosphate + CO2 <=> Quinolinate + 5-Phospho-alpha-D-ribose 1-diphosphate (R03348, EC 2.4.2.19). Catalysed by nicotinate-nucleotide pyrophosphorylase (carboxylating): nadC (NL528_13785).
4) Nicotinate D-ribonucleotide => Deamino-NAD+. ATP + Nicotinate D-ribonucleotide <=> Diphosphate + Deamino-NAD+ (R03005, EC 2.7.7.18). Catalysed by nicotinate-nucleotide adenylyltransferase: NL528_02340.
5) Deamino-NAD+ => NAD+. ATP + Deamino-NAD+ + Ammonia <=> AMP + Diphosphate + NAD+ (R00189, EC 6.3.1.5). Catalysed by NAD+ synthase: NL528_18870.

Reaction sequence 4:
1) UMP <=> UDP. ATP + UMP <=> ADP + UDP (R00158, EC 2.7.4.22). Catalysed by uridylate kinase: pyrH (NL528_25570).
2) UDP <=> UTP. ATP + UDP <=> ADP + UTP (R00156, EC 2.7.4.6). Catalysed by nucleoside-diphosphate kinase: ndk (NL528_20225).
3) UTP => CTP. ATP + UTP + Ammonia <=> ADP + Orthophosphate + CTP (R00571, EC 6.3.4.2). Catalysed by CTP synthase: NL528_25255. Alternatively: ATP + UTP + L-Glutamine + H2O <=> ADP + Orthophosphate + CTP + L-Glutamate (R00573, EC 6.3.4.2). Catalysed by CTP synthase: NL528_25255.
4) CTP <=> CDP. ATP + CDP <=> ADP + CTP (R00570, EC 2.7.4.6). Catalysed by nucleoside-diphosphate kinase: ndk.

Reaction sequence 5:
1) L-Valine <=> 3-Methyl-2-oxobutanoic acid. L-Valine + 2-Oxoglutarate <=> 3-Methyl-2-oxobutanoic acid + L-Glutamate (R01214, EC 2.6.1.42). Catalysed by branched-chain amino acid aminotransferase: NL528_10230, NL528_29110, NL528_34170.
2) 3-Methyl-2-oxobutanoic acid => 2-Dehydropantoate. 5,10-Methylenetetrahydrofolate + 3-Methyl-2-oxobutanoic acid + H2O <=> Tetrahydrofolate + 2-Dehydropantoate (R01226, EC 2.1.2.11). Catalysed by 3-methyl-2-oxobutanoate hydroxymethyltransferase: panB (NL528_19940), panB (NL528_28910), NL528_28990.
3) 2-Dehydropantoate => (R)-Pantoate. (R)-Pantoate + NADP+ <=> 2-Dehydropantoate + NADPH + H+ (R02472, EC 1.1.1.169). Catalysed by 2-dehydropantoate 2-reductase: panE (NL528_01430), NL528_13480, NL528_18145, NL528_41530, NL528_43090, NL528_43485.
4) New starting compound: L-Aspartate => beta-Alanine. L-Aspartate <=> beta-Alanine + CO2 (R00489, EC 4.1.1.11). Catalysed by aspartate 1-decarboxylase: NL528_08655, NL528_29195.
5) (R)-Pantoate + beta-Alanine => Pantothenate. ATP + (R)-Pantoate + beta-Alanine <=> AMP + Diphosphate + Pantothenate (R02473, EC 6.3.2.1). Catalysed by pantoate--beta-alanine ligase: panC (NL528_26885).

Reaction sequence 6:
1) Pantothenate => D-4'-Phosphopantothenate. ATP + Pantothenate <=> ADP + D-4'-Phosphopantothenate (R03018, EC 2.7.1.33). Catalysed by type I pantothenate kinase: coaA (NL528_00990), coaA (NL528_13000).
2) D-4'-Phosphopantothenate => (R)-4'-Phosphopantothenoyl-L-cysteine. CTP + D-4'-Phosphopantothenate + L-Cysteine <=> CMP + Diphosphate + (R)-4'-Phosphopantothenoyl-L-cysteine (R04231, EC 6.3.2.5). Catalysed by phosphopantothenoylcysteine decarboxylase / phosphopantothenate---cysteine ligase: coaBC (NL528_00340).
3) (R)-4'-Phosphopantothenoyl-L-cysteine => Pantetheine 4'-phosphate. (R)-4'-Phosphopantothenoyl-L-cysteine <=> Pantetheine 4'-phosphate + CO2 (R03269, EC 4.1.1.36). Catalysed by phosphopantothenoylcysteine decarboxylase / phosphopantothenate---cysteine ligase: coaBC.
4) Pantetheine 4'-phosphate => Dephospho-CoA. ATP + Pantetheine 4'-phosphate <=> Diphosphate + Dephospho-CoA (R03035, EC 2.7.7.3). Catalysed by pantetheine-phosphate adenylyltransferase: coaD (NL528_22485).
5) Dephospho-CoA => CoA. ATP + Dephospho-CoA <=> ADP + CoA (R00130, EC 2.7.1.24). Catalysed by dephospho-CoA kinase: coaE (NL528_01195).

Reaction sequence 7:
1) Pimeloyl-[acyl-carrier protein] => 8-Amino-7-oxononanoate. Pimeloyl-[acyl-carrier protein] + L-Alanine <=> 8-Amino-7-oxononanoate + Acyl-carrier protein + CO2 (R10124, EC 2.3.1.47). Catalysed by 8-amino-7-oxononanoate synthase: NL528_08660, NL528_29190.
2) New starting compound: Pimeloyl-CoA => 8-Amino-7-oxononanoate. Pimeloyl-CoA + L-Alanine <=> 8-Amino-7-oxononanoate + CoA + CO2 (R03210, EC 2.3.1.47). Catalysed by 8-amino-7-oxononanoate synthase: NL528_08660, NL528_29190.
3) 8-Amino-7-oxononanoate => 7,8-Diaminononanoate. S-Adenosyl-L-methionine + 8-Amino-7-oxononanoate <=> S-Adenosyl-4-methylthio-2-oxobutanoate + 7,8-Diaminononanoate (R03231, EC 2.6.1.62). Catalysed by adenosylmethionine---8-amino-7-oxononanoate aminotransferase: NL528_08670, NL528_29180.
4) 7,8-Diaminononanoate => Dethiobiotin. ATP + 7,8-Diaminononanoate + CO2 <=> ADP + Orthophosphate + Dethiobiotin (R03182, EC 6.3.3.3). Catalysed by dethiobiotin synthetase: bioD (NL528_08665), bioD (NL528_29185).
5) Dethiobiotin => Biotin. Dethiobiotin + Sulfur donor + 2 S-Adenosyl-L-methionine + 2 e- + 2 H+ <=> Biotin + 2 L-Methionine + 2 5'-Deoxyadenosine (R01078, EC 2.8.1.6). Catalysed by biotin synthase: bioB (NL528_08650), bioB (NL528_43095).

Reaction sequence 8:
1) GTP => (8S)-3',8-Cyclo-7,8-dihydroguanosine 5'-triphosphate. GTP + S-Adenosyl-L-methionine + Reduced acceptor <=> (8S)-3',8-Cyclo-7,8-dihydroguanosine 5'-triphosphate + 5'-Deoxyadenosine + L-Methionine + Acceptor (R09394, EC 4.1.99.22). Catalysed by GTP 3',8-cyclase: moaA (NL528_18760).
2) (8S)-3',8-Cyclo-7,8-dihydroguanosine 5'-triphosphate => Precursor Z. (8S)-3',8-Cyclo-7,8-dihydroguanosine 5'-triphosphate + H2O <=> Precursor Z + Diphosphate (R11372, EC 4.6.1.17). Catalysed by cyclic pyranopterin monophosphate synthase: moaC (NL528_25285).
3) Precursor Z => Molybdopterin. Precursor Z + 2 Thiocarboxy-[sulfur-carrier protein] <=> Molybdopterin + 2 Sulfur-carrier protein (R09395, EC 2.8.1.12). Catalysed by molybdopterin synthase catalytic subunit: NL528_10155.
4) Molybdopterin => Adenylated molybdopterin. ATP + Molybdopterin <=> Diphosphate + Adenylated molybdopterin (R09726, EC 2.7.7.75). Catalysed by molybdopterin adenylyltransferase: moaB (NL528_13100).
5) Adenylated molybdopterin => Molybdoenzyme molybdenum cofactor. Adenylated molybdopterin + Molybdate <=> Molybdoenzyme molybdenum cofactor + AMP + H2O (R09735, EC 2.10.1.1). Catalysed by molybdopterin molybdotransferase: NL528_25395, NL528_35920, NL528_35945.

Reaction sequence 9:
1) IMP => N6-(1,2-Dicarboxyethyl)-AMP. GTP + IMP + L-Aspartate <=> GDP + Orthophosphate + N6-(1,2-Dicarboxyethyl)-AMP (R01135, EC 6.3.4.4). Catalysed by adenylosuccinate synthase: NL528_10855.
2) N6-(1,2-Dicarboxyethyl)-AMP => AMP. N6-(1,2-Dicarboxyethyl)-AMP <=> Fumarate + AMP (R01083, EC 4.3.2.2). Catalysed by adenylosuccinate lyase: purB (NL528_29930).
3) AMP => ADP. ATP + AMP <=> 2 ADP (R00127, EC 2.7.4.3). Catalysed by adenylate kinase: NL528_27690, NL528_36220.
4) ADP => ATP. ATP + NDP <=> ADP + Nucleoside triphosphate (R00331, EC 2.7.4.6). Catalysed by nucleoside-diphosphate kinase: ndk.

Reaction sequence 10:
1) Tetrahydrofolate => 5,10-Methylenetetrahydrofolate. 5,10-Methylenetetrahydrofolate + Glycine + H2O <=> Tetrahydrofolate + L-Serine (R00945, EC 2.1.2.1). Catalysed by glycine hydroxymethyltransferase: NL528_26275.
2) 5,10-Methylenetetrahydrofolate <=> 5,10-Methenyltetrahydrofolate. 5,10-Methylenetetrahydrofolate + NADP+ <=> 5,10-Methenyltetrahydrofolate + NADPH (R01220, EC 1.5.1.5). Catalysed by methylenetetrahydrofolate dehydrogenase (NADP+) / methenyltetrahydrofolate cyclohydrolase: folD (NL528_01650), folD (NL528_28950).
3) 5,10-Methenyltetrahydrofolate <=> 10-Formyltetrahydrofolate. 5,10-Methenyltetrahydrofolate + H2O <=> 10-Formyltetrahydrofolate + H+ (R01655, EC 3.5.4.9). Catalysed by methylenetetrahydrofolate dehydrogenase (NADP+) / methenyltetrahydrofolate cyclohydrolase: folD.
4) 10-Formyltetrahydrofolate => Tetrahydrofolate. Tetrahydrofolate + Formate + ATP <=> ADP + Orthophosphate + 10-Formyltetrahydrofolate (R00943, EC 6.3.4.3). Catalysed by formate--tetrahydrofolate ligase: NL528_28985.

Reaction sequence 11:
1) Octanoyl-[acp] => [Lipoyl-carrier protein E2]-N6-octanoyl-L-lysine. Octanoyl-[acp] + Lipoyl-carrier protein E2 <=> [Lipoyl-carrier protein E2]-N6-octanoyl-L-lysine + Acyl-carrier protein (R12427, EC 2.3.1.181). Catalysed by lipoyl(octanoyl) transferase: lipB (NL528_27125).
2) [Lipoyl-carrier protein E2]-N6-octanoyl-L-lysine => Enzyme N6-(dihydrolipoyl)lysine. [Lipoyl-carrier protein E2]-N6-octanoyl-L-lysine + [Fe-S] cluster scaffold protein carrying a [4Fe-4S]2+ cluster + 2 S-Adenosyl-L-methionine + 2 Reduced [2Fe-2S] ferredoxin + 8 H+ <=> Enzyme N6-(dihydrolipoyl)lysine + [Fe-S] cluster scaffold protein + 2 Hydrogen sulfide + 4 Fe2+ + 2 L-Methionine + 2 5'-Deoxyadenosine + 2 Oxidized [2Fe-2S] ferredoxin (R12423, EC 2.8.1.8). Catalysed by lipoyl synthase: lipA (NL528_22340).
3) From the substrate of step 1: Octanoyl-[acp] => [Glycine cleavage system H]-N6-octanoyl-L-lysine. Octanoyl-[acp] + Glycine cleavage system H <=> [Glycine cleavage system H]-N6-octanoyl-L-lysine + Acyl-carrier protein (R12428, EC 2.3.1.181). Catalysed by lipoyl(octanoyl) transferase: lipB.
4) [Glycine cleavage system H]-N6-octanoyl-L-lysine => Dihydrolipoylprotein. [Glycine cleavage system H]-N6-octanoyl-L-lysine + [Fe-S] cluster scaffold protein carrying a [4Fe-4S]2+ cluster + 2 S-Adenosyl-L-methionine + 2 Reduced [2Fe-2S] ferredoxin + 8 H+ <=> Dihydrolipoylprotein + [Fe-S] cluster scaffold protein + 2 Hydrogen sulfide + 4 Fe2+ + 2 L-Methionine + 2 5'-Deoxyadenosine + 2 Oxidized [2Fe-2S] ferredoxin (R12424, EC 2.8.1.8). Catalysed by lipoyl synthase: lipA.

Reaction sequence 12:
1) L-Glutamate => gamma-L-Glutamyl-L-cysteine. ATP + L-Glutamate + L-Cysteine <=> ADP + Orthophosphate + gamma-L-Glutamyl-L-cysteine (R00894, EC 6.3.2.2). Catalysed by glutamate---cysteine ligase: NL528_04850.
2) gamma-L-Glutamyl-L-cysteine => Glutathione. ATP + gamma-L-Glutamyl-L-cysteine + Glycine <=> ADP + Orthophosphate + Glutathione (R00497, EC 6.3.2.3). Catalysed by glutathione synthase: gshB (NL528_00920).

Reaction sequence 13 (genes listed for only part of it):
1) Uroporphyrinogen III => Precorrin 2. 2 S-Adenosyl-L-methionine + Uroporphyrinogen III <=> 2 S-Adenosyl-L-homocysteine + Precorrin 2 (R03194, EC 2.1.1.107). Catalysed by uroporphyrin-III C-methyltransferase / precorrin-2 dehydrogenase / sirohydrochlorin ferrochelatase: cysG (NL528_40660); uroporphyrin-III C-methyltransferase: cobA (NL528_17960).
2) Precorrin 2 => Sirohydrochlorin. Precorrin 2 + NAD+ <=> Sirohydrochlorin + NADH + H+ (R03947, EC 1.3.1.76). Catalysed by uroporphyrin-III C-methyltransferase / precorrin-2 dehydrogenase / sirohydrochlorin ferrochelatase: cysG.
3) Sirohydrochlorin => Cobalt-sirohydrochlorin. Reaction R05807.
4) Cobalt-sirohydrochlorin => Cobalt-factor III. Cobalt-sirohydrochlorin + S-Adenosyl-L-methionine <=> Cobalt-factor III + S-Adenosyl-L-homocysteine (R05808, EC 2.1.1.151). Catalysed by precorrin-2/cobalt-factor-2 C20-methyltransferase: NL528_17925.
5) Cobalt-factor III => Cobalt-precorrin 4. S-Adenosyl-L-methionine + Cobalt-factor III + Reduced acceptor <=> S-Adenosyl-L-homocysteine + Cobalt-precorrin 4 + Acceptor (R11580, EC 2.1.1.272). Catalysed by precorrin-3B C17-methyltransferase / cobalt-factor III methyltransferase: cobJ (NL528_17930).
6) Cobalt-precorrin 4 => Cobalt-precorrin 5A. Cobalt-precorrin 4 + S-Adenosyl-L-methionine <=> Cobalt-precorrin 5A + S-Adenosyl-L-homocysteine (R05810, EC 2.1.1.271). Catalysed by precorrin-4/cobalt-precorrin-4 C11-methyltransferase: cobM (NL528_17950).
7) Cobalt-precorrin 5A => Cobalt-precorrin 5B. Cobalt-precorrin 5A + H2O <=> Cobalt-precorrin 5B + Acetaldehyde (R07772, EC 3.7.1.12). Catalysed by cobalt-precorrin 5A hydrolase: NL528_17945.
8) Cobalt-precorrin 5B => Cobalt-precorrin 6. Cobalt-precorrin 5B + S-Adenosyl-L-methionine <=> Cobalt-precorrin 6 + S-Adenosyl-L-homocysteine (R07773, EC 2.1.1.195). Catalysed by cobalt-precorrin-5B (C1)-methyltransferase: NL528_17955.
9) Cobalt-precorrin 6 => Cobalt-dihydro-precorrin 6. Cobalt-precorrin 6 + NADH + H+ <=> Cobalt-dihydro-precorrin 6 + NAD+ (R05812, EC 1.3.1.106). Catalysed by precorrin-6A/cobalt-precorrin-6A reductase: NL528_17935.
10) Cobalt-dihydro-precorrin 6 => Cobalt-precorrin 7. Cobalt-dihydro-precorrin 6 + S-Adenosyl-L-methionine <=> Cobalt-precorrin 7 + S-Adenosyl-L-homocysteine + CO2 (R07774, EC 2.1.1.196). Catalysed by precorrin-6B C5,15-methyltransferase / cobalt-precorrin-6B C5,C15-methyltransferase: cbiE (NL528_17940).
11) Cobalt-precorrin 7 => Cobalt-precorrin 8. Cobalt-precorrin 7 + S-Adenosyl-L-methionine <=> Cobalt-precorrin 8 + S-Adenosyl-L-homocysteine (R07775, EC 2.1.1.289). Catalysed by precorrin-6B C5,15-methyltransferase / cobalt-precorrin-6B C5,C15-methyltransferase: cbiE.
12) Cobalt-precorrin 8 <=> Cobyrinate (R05814, EC 5.4.99.60). Catalysed by precorrin-8X/cobalt-precorrin-8 methylmutase: NL528_17920.
13) Cobyrinate => Cob(II)yrinate a,c diamide. Cobyrinate + 2 L-Glutamine + 2 ATP + 2 H2O <=> Cob(II)yrinate a,c diamide + 2 L-Glutamate + 2 ADP + 2 Orthophosphate (R05815, EC 6.3.5.11). Catalysed by cobyrinic acid a,c-diamide synthase: NL528_17965.

Reaction sequence 14 (genes listed for only part of it):
1) L-Glutamate => L-Glutamyl-tRNA(Glu). tRNA(Glu) + L-Glutamate + ATP <=> L-Glutamyl-tRNA(Glu) + Diphosphate + AMP (R05578, EC 6.1.1.17). Catalysed by glutamyl-tRNA synthetase: gltX (NL528_25455).
2) L-Glutamyl-tRNA(Glu) => (S)-4-Amino-5-oxopentanoate. Reaction R04109.
3) (S)-4-Amino-5-oxopentanoate => 5-Aminolevulinate. 5-Aminolevulinate <=> (S)-4-Amino-5-oxopentanoate (R02272, EC 5.4.3.8). Catalysed by glutamate-1-semialdehyde 2,1-aminomutase: NL528_31600, NL528_35170.
4) 5-Aminolevulinate => Porphobilinogen. 2 5-Aminolevulinate <=> Porphobilinogen + 2 H2O (R00036, EC 4.2.1.24). Catalysed by porphobilinogen synthase: hemB (NL528_26305).
5) Porphobilinogen => Hydroxymethylbilane. 4 Porphobilinogen + H2O <=> Hydroxymethylbilane + 4 Ammonia (R00084, EC 2.5.1.61). Catalysed by hydroxymethylbilane synthase: hemC (NL528_11050), hemC (NL528_18940).
6) Hydroxymethylbilane => Uroporphyrinogen III. Hydroxymethylbilane <=> Uroporphyrinogen III + H2O (R03165, EC 4.2.1.75). Catalysed by uroporphyrinogen-III synthase: NL528_01540, NL528_31435.
7) Uroporphyrinogen III => Coproporphyrinogen III. Uroporphyrinogen III <=> Coproporphyrinogen III + 4 CO2 (R03197, EC 4.1.1.37). Catalysed by uroporphyrinogen decarboxylase: hemE (NL528_18935).
8) Coproporphyrinogen III => Protoporphyrinogen IX. Coproporphyrinogen III + Oxygen <=> Protoporphyrinogen IX + 2 CO2 + 2 H2O (R03220, EC 1.3.3.3). Catalysed by coproporphyrinogen III oxidase: hemF (NL528_12885). Alternatively: Coproporphyrinogen III + 2 S-Adenosyl-L-methionine <=> Protoporphyrinogen IX + 2 CO2 + 2 L-Methionine + 2 5'-Deoxyadenosine (R06895, EC 1.3.98.3). Catalysed by oxygen-independent coproporphyrinogen III oxidase: hemN (NL528_36415).
9) Protoporphyrinogen IX => Protoporphyrin. Protoporphyrinogen IX + 3 Acceptor <=> Protoporphyrin + 3 Reduced acceptor (R12605, EC 1.3.99.-). Catalysed by protoporphyrinogen IX oxidase: hemJ (NL528_01210).
10) Protoporphyrin => Heme. Protoporphyrin + Fe2+ <=> Heme + 2 H+ (R00310, EC 4.98.1.1). Catalysed by protoporphyrin/coproporphyrin ferrochelatase: hemH (NL528_07740), hemH (NL528_14415).

Reaction sequence 15 (genes listed for only part of it):
1) Uroporphyrinogen III => Precorrin 2. Reaction R03194 (cysG, cobA), as in step 1 of reaction sequence 13.
2) Precorrin 2 => Precorrin 3A. S-Adenosyl-L-methionine + Precorrin 2 <=> S-Adenosyl-L-homocysteine + Precorrin 3A + H+ (R03948, EC 2.1.1.130). Catalysed by precorrin-2/cobalt-factor-2 C20-methyltransferase: NL528_17925.
3) Precorrin 3A => Precorrin 3B. Precorrin 3A + Oxygen + NADH + H+ <=> Precorrin 3B + NAD+ + H2O (R05217, EC 1.14.13.83). Catalysed by precorrin-3B synthase: cobG (NL528_17915).
4) Precorrin 3B => Precorrin 4. S-Adenosyl-L-methionine + Precorrin 3B <=> S-Adenosyl-L-homocysteine + Precorrin 4 (R05180, EC 2.1.1.131). Catalysed by precorrin-3B C17-methyltransferase / cobalt-factor III methyltransferase: cobJ.
5) Precorrin 4 => Precorrin 5. S-Adenosyl-L-methionine + Precorrin 4 <=> S-Adenosyl-L-homocysteine + Precorrin 5 (R05181, EC 2.1.1.133). Catalysed by precorrin-4/cobalt-precorrin-4 C11-methyltransferase: cobM.
6) Precorrin 5 => Precorrin 6X. Reaction R05219.
7) Precorrin 6X => Precorrin 6Y. Precorrin 6Y + NADP+ <=> Precorrin 6X + NADPH + H+ (R05150, EC 1.3.1.54). Catalysed by precorrin-6A/cobalt-precorrin-6A reductase: NL528_17935.

The pathway described above: Biosynthesis of cofactors - Bradyrhizobium sp. Ash2021
KEGG pathway braa01240
Class: Pathway map
